One subsystem of iRC1080 (opencobra/m_model_collection), a genome-scale metabolic model of an organism or community that the file does not name: 77 reactions and 37 genes.
The model file names no subsystems; reactions are grouped by the subsystem or pathway that their identifiers have in BiGG, VMH, KEGG or MetaCyc, so a group may be only a fragment of its pathway.

1. CDP-diacylglycerol synthetase (18:1(11Z)/16:0)
   1-(11Z)-octadecenoyl,2-hexadecanoyl-sn-glycerol 3-phosphate + CTP + 3 H+ -> Diphosphate + CDP-1-(9Z)-octadecenoyl,2-hexadecanoyl-sn-glycerol  (cytosol)
   Genes: CRv4_Au5.s12.g2861.t1 [CRv4_Au5_DOT_s12_DOT_g2861_DOT_t1] or CRv4_Au5.s3.g10871.t1 [CRv4_Au5_DOT_s3_DOT_g10871_DOT_t1]

2. CDP-diacylglycerol: myo-inositol 3-phosphatidyltransferase (18:1(11Z)/16:0)
   myo-Inositol + CDP-1-(9Z)-octadecenoyl,2-hexadecanoyl-sn-glycerol -> 2 H+ + CMP + 1-Phosphatidyl-D-myo-inositol (1-(11Z)-octadecenoyl,2-hexadecanoyl, 18:1(11Z)/16:0)  (cytosol)
   Genes: CRv4_Au5.s10.g48.t1 [CRv4_Au5_DOT_s10_DOT_g48_DOT_t1]

3. phosphatidylglycerolphosphate synthase (18:1(11Z)/16:0)
   Glycerol 3-phosphate + CDP-1-(9Z)-octadecenoyl,2-hexadecanoyl-sn-glycerol -> Phosphatidylglycerophosphate (1-(11Z)-octadecenoyl,2-hexadecanoyl, 18:1(11Z)/16:0) + CMP  (cytosol)
   Genes: CRv4_Au5.s11.g2527.t1 [CRv4_Au5_DOT_s11_DOT_g2527_DOT_t1] or CRv4_Au5.s13.g5152.t1 [CRv4_Au5_DOT_s13_DOT_g5152_DOT_t1]

4. phosphatidylglycerol phosphate phosphatase (18:1(11Z)/16:0)
   H2O + Phosphatidylglycerophosphate (1-(11Z)-octadecenoyl,2-hexadecanoyl, 18:1(11Z)/16:0) -> Phosphate + 2 H+ + Phosphatidylglycerol (1-(11Z)-octadecenoyl,2-hexadecanoyl, 18:1(11Z)/16:0)  (cytosol)

5. CDP-diacylglycerol synthetase (18:1(11Z)/16:0), chloroplast
   2 H+ + CTP + 1-(11Z)-octadecenoyl,2-hexadecanoyl-sn-glycerol 3-phosphate -> Diphosphate + CDP-1-(9Z)-octadecenoyl,2-hexadecanoyl-sn-glycerol  (chloroplast)
   Genes: CRv4_Au5.s12.g2861.t1 [CRv4_Au5_DOT_s12_DOT_g2861_DOT_t1] or CRv4_Au5.s3.g10871.t1 [CRv4_Au5_DOT_s3_DOT_g10871_DOT_t1]

6. phosphatidylglycerolphosphate synthase (18:1(11Z)/16:0), chloroplast
   Glycerol 3-phosphate + CDP-1-(9Z)-octadecenoyl,2-hexadecanoyl-sn-glycerol -> Phosphatidylglycerophosphate (1-(11Z)-octadecenoyl,2-hexadecanoyl, 18:1(11Z)/16:0) + CMP  (chloroplast)
   Genes: CRv4_Au5.s11.g2527.t1 [CRv4_Au5_DOT_s11_DOT_g2527_DOT_t1] or CRv4_Au5.s13.g5152.t1 [CRv4_Au5_DOT_s13_DOT_g5152_DOT_t1]

7. phosphatidylglycerol phosphate phosphatase (18:1(11Z)/16:0), chloroplast
   Phosphatidylglycerophosphate (1-(11Z)-octadecenoyl,2-hexadecanoyl, 18:1(11Z)/16:0) + H2O -> 2 H+ + Phosphate + Phosphatidylglycerol (1-(11Z)-octadecenoyl,2-hexadecanoyl, 18:1(11Z)/16:0)  (chloroplast)

8. phosphatidylglycerol palmitate-delta3t-desaturase (18:1(11Z)/16:1(3E))
   O2 + 4 NADPH + Oxidized ferredoxin + Phosphatidylglycerol (1-(11Z)-octadecenoyl,2-hexadecanoyl, 18:1(11Z)/16:0) -> 2 H2O + Phosphatidylglycerol (1-(11Z)-octadecenoyl,2-(3E)-hexadecenoyl, 18:1(11Z)/16:1(3E)) + Reduced ferredoxin + 4 NADP+  (chloroplast)
   Genes: CRv4_Au5.s16.g6229.t1 [CRv4_Au5_DOT_s16_DOT_g6229_DOT_t1] or CRv4_Au5.s17.g7064.t1 [CRv4_Au5_DOT_s17_DOT_g7064_DOT_t1] or CRv4_Au5.s3.g10824.t1 [CRv4_Au5_DOT_s3_DOT_g10824_DOT_t1] or CRv4_Au5.s6.g13523.t1 [CRv4_Au5_DOT_s6_DOT_g13523_DOT_t1] or CRv4_Au5.s7.g14133.t1 [CRv4_Au5_DOT_s7_DOT_g14133_DOT_t1]

9. CDP-diacylglycerol synthetase (18:1(9Z)/16:0)
   1-(9Z)-octadecenoyl,2-hexadecanoyl-sn-glycerol 3-phosphate + CTP + 3 H+ -> Diphosphate + CDP-1-(11Z)-octadecenoyl,2-hexadecanoyl-sn-glycerol  (cytosol)
   Genes: CRv4_Au5.s12.g2861.t1 [CRv4_Au5_DOT_s12_DOT_g2861_DOT_t1] or CRv4_Au5.s3.g10871.t1 [CRv4_Au5_DOT_s3_DOT_g10871_DOT_t1]

10. CDP-diacylglycerol: myo-inositol 3-phosphatidyltransferase (18:1(9Z)/16:0)
   myo-Inositol + CDP-1-(11Z)-octadecenoyl,2-hexadecanoyl-sn-glycerol -> 1-Phosphatidyl-D-myo-inositol (1-(9Z)-octadecenoyl,2-hexadecanoyl, 18:1(9Z)/16:0) + 2 H+ + CMP  (cytosol)
   Genes: CRv4_Au5.s10.g48.t1 [CRv4_Au5_DOT_s10_DOT_g48_DOT_t1]

11. phosphatidylglycerolphosphate synthase (18:1(9Z)/16:0)
   Glycerol 3-phosphate + CDP-1-(11Z)-octadecenoyl,2-hexadecanoyl-sn-glycerol -> Phosphatidylglycerophosphate (1-(9Z)-octadecenoyl,2-hexadecanoyl, 18:1(9Z)/16:0) + CMP  (cytosol)
   Genes: CRv4_Au5.s11.g2527.t1 [CRv4_Au5_DOT_s11_DOT_g2527_DOT_t1] or CRv4_Au5.s13.g5152.t1 [CRv4_Au5_DOT_s13_DOT_g5152_DOT_t1]

12. phosphatidylglycerol phosphate phosphatase (18:1(9Z)/16:0)
   H2O + Phosphatidylglycerophosphate (1-(9Z)-octadecenoyl,2-hexadecanoyl, 18:1(9Z)/16:0) -> Phosphate + 2 H+ + Phosphatidylglycerol (1-(9Z)-octadecenoyl,2-hexadecanoyl, 18:1(9Z)/16:0)  (cytosol)

13. CDP-diacylglycerol synthetase (18:1(9Z)/16:0), chloroplast
   2 H+ + CTP + 1-(9Z)-octadecenoyl,2-hexadecanoyl-sn-glycerol 3-phosphate -> Diphosphate + CDP-1-(11Z)-octadecenoyl,2-hexadecanoyl-sn-glycerol  (chloroplast)
   Genes: CRv4_Au5.s12.g2861.t1 [CRv4_Au5_DOT_s12_DOT_g2861_DOT_t1] or CRv4_Au5.s3.g10871.t1 [CRv4_Au5_DOT_s3_DOT_g10871_DOT_t1]

14. phosphatidylglycerolphosphate synthase (18:1(9Z)/16:0), chloroplast
   Glycerol 3-phosphate + CDP-1-(11Z)-octadecenoyl,2-hexadecanoyl-sn-glycerol -> CMP + Phosphatidylglycerophosphate (1-(9Z)-octadecenoyl,2-hexadecanoyl, 18:1(9Z)/16:0)  (chloroplast)
   Genes: CRv4_Au5.s11.g2527.t1 [CRv4_Au5_DOT_s11_DOT_g2527_DOT_t1] or CRv4_Au5.s13.g5152.t1 [CRv4_Au5_DOT_s13_DOT_g5152_DOT_t1]

15. phosphatidylglycerol phosphate phosphatase (18:1(9Z)/16:0), chloroplast
   H2O + Phosphatidylglycerophosphate (1-(9Z)-octadecenoyl,2-hexadecanoyl, 18:1(9Z)/16:0) -> 2 H+ + Phosphatidylglycerol (1-(9Z)-octadecenoyl,2-hexadecanoyl, 18:1(9Z)/16:0) + Phosphate  (chloroplast)

16. phosphatidylglycerol palmitate-delta3t-desaturase (18:1(9Z)/16:1(3E))
   O2 + 4 NADPH + Oxidized ferredoxin + Phosphatidylglycerol (1-(9Z)-octadecenoyl,2-hexadecanoyl, 18:1(9Z)/16:0) -> 2 H2O + Reduced ferredoxin + 4 NADP+ + Phosphatidylglycerol (1-(9Z)-octadecenoyl,2-(3E)-hexadecenoyl, 18:1(9Z)/16:1(3E))  (chloroplast)
   Genes: CRv4_Au5.s16.g6229.t1 [CRv4_Au5_DOT_s16_DOT_g6229_DOT_t1] or CRv4_Au5.s17.g7064.t1 [CRv4_Au5_DOT_s17_DOT_g7064_DOT_t1] or CRv4_Au5.s3.g10824.t1 [CRv4_Au5_DOT_s3_DOT_g10824_DOT_t1] or CRv4_Au5.s6.g13523.t1 [CRv4_Au5_DOT_s6_DOT_g13523_DOT_t1] or CRv4_Au5.s7.g14133.t1 [CRv4_Au5_DOT_s7_DOT_g14133_DOT_t1]

17. omega-6 desaturase (18:2(9Z,12Z)/16:0) (PG)
   O2 + 4 NADPH + Oxidized ferredoxin + Phosphatidylglycerol (1-(9Z)-octadecenoyl,2-hexadecanoyl, 18:1(9Z)/16:0) -> 2 H2O + Phosphatidylglycerol (1-(9Z,12Z)-octadecadienoyl,2-hexadecanoyl, 18:2(9Z,12Z)/16:0) + Reduced ferredoxin + 4 NADP+  (chloroplast)
   Genes: (CRv4_Au5.s13.g4871.t1 [CRv4_Au5_DOT_s13_DOT_g4871_DOT_t1] and CRv4_Au5.s16.g6229.t1 [CRv4_Au5_DOT_s16_DOT_g6229_DOT_t1]) or (CRv4_Au5.s13.g4871.t1 [CRv4_Au5_DOT_s13_DOT_g4871_DOT_t1] and CRv4_Au5.s17.g7064.t1 [CRv4_Au5_DOT_s17_DOT_g7064_DOT_t1]) or (CRv4_Au5.s13.g4871.t1 [CRv4_Au5_DOT_s13_DOT_g4871_DOT_t1] and CRv4_Au5.s3.g10824.t1 [CRv4_Au5_DOT_s3_DOT_g10824_DOT_t1]) or (CRv4_Au5.s13.g4871.t1 [CRv4_Au5_DOT_s13_DOT_g4871_DOT_t1] and CRv4_Au5.s6.g13523.t1 [CRv4_Au5_DOT_s6_DOT_g13523_DOT_t1]) or (CRv4_Au5.s13.g4871.t1 [CRv4_Au5_DOT_s13_DOT_g4871_DOT_t1] and CRv4_Au5.s7.g14133.t1 [CRv4_Au5_DOT_s7_DOT_g14133_DOT_t1])

18. phosphatidylglycerol palmitate-delta3t-desaturase (18:2(9Z,12Z)/16:1(3E))
   O2 + 4 NADPH + Oxidized ferredoxin + Phosphatidylglycerol (1-(9Z,12Z)-octadecadienoyl,2-hexadecanoyl, 18:2(9Z,12Z)/16:0) -> Phosphatidylglycerol (1-(9Z,12Z)-octadecadienoyl,2-(3E)-hexadecenoyl, 18:2(9Z,12Z)/16:1(3E)) + 2 H2O + Reduced ferredoxin + 4 NADP+  (chloroplast)
   Genes: CRv4_Au5.s16.g6229.t1 [CRv4_Au5_DOT_s16_DOT_g6229_DOT_t1] or CRv4_Au5.s17.g7064.t1 [CRv4_Au5_DOT_s17_DOT_g7064_DOT_t1] or CRv4_Au5.s3.g10824.t1 [CRv4_Au5_DOT_s3_DOT_g10824_DOT_t1] or CRv4_Au5.s6.g13523.t1 [CRv4_Au5_DOT_s6_DOT_g13523_DOT_t1] or CRv4_Au5.s7.g14133.t1 [CRv4_Au5_DOT_s7_DOT_g14133_DOT_t1]

19. omega-3 desaturase (18:3(9Z,12Z,15Z)/16:0) (PG)
   O2 + 4 NADPH + Oxidized ferredoxin + Phosphatidylglycerol (1-(9Z,12Z)-octadecadienoyl,2-hexadecanoyl, 18:2(9Z,12Z)/16:0) -> 2 H2O + Reduced ferredoxin + Phosphatidylglycerol (1-(9Z,12Z,15Z)-octadecatrienoyl,2-hexadecanoyl, 18:3(9Z,12Z,15Z)/16:0) + 4 NADP+  (chloroplast)
   Genes: (CRv4_Au5.s1.g1737.t1 [CRv4_Au5_DOT_s1_DOT_g1737_DOT_t1] and CRv4_Au5.s16.g6229.t1 [CRv4_Au5_DOT_s16_DOT_g6229_DOT_t1]) or (CRv4_Au5.s1.g1737.t1 [CRv4_Au5_DOT_s1_DOT_g1737_DOT_t1] and CRv4_Au5.s17.g7064.t1 [CRv4_Au5_DOT_s17_DOT_g7064_DOT_t1]) or (CRv4_Au5.s1.g1737.t1 [CRv4_Au5_DOT_s1_DOT_g1737_DOT_t1] and CRv4_Au5.s3.g10824.t1 [CRv4_Au5_DOT_s3_DOT_g10824_DOT_t1]) or (CRv4_Au5.s1.g1737.t1 [CRv4_Au5_DOT_s1_DOT_g1737_DOT_t1] and CRv4_Au5.s6.g13523.t1 [CRv4_Au5_DOT_s6_DOT_g13523_DOT_t1]) or (CRv4_Au5.s1.g1737.t1 [CRv4_Au5_DOT_s1_DOT_g1737_DOT_t1] and CRv4_Au5.s7.g14133.t1 [CRv4_Au5_DOT_s7_DOT_g14133_DOT_t1])

20. phosphatidylglycerol palmitate-delta3t-desaturase (18:3(9Z,12Z,15Z)/16:1(3E))
   O2 + 4 NADPH + Oxidized ferredoxin + Phosphatidylglycerol (1-(9Z,12Z,15Z)-octadecatrienoyl,2-hexadecanoyl, 18:3(9Z,12Z,15Z)/16:0) -> Phosphatidylglycerol (1-(9Z,12Z,15Z)-octadecatrienoyl,2-(3E)-hexadecenoyl, 18:3(9Z,12Z,15Z)/16:1(3E)) + 2 H2O + Reduced ferredoxin + 4 NADP+  (chloroplast)
   Genes: CRv4_Au5.s16.g6229.t1 [CRv4_Au5_DOT_s16_DOT_g6229_DOT_t1] or CRv4_Au5.s17.g7064.t1 [CRv4_Au5_DOT_s17_DOT_g7064_DOT_t1] or CRv4_Au5.s3.g10824.t1 [CRv4_Au5_DOT_s3_DOT_g10824_DOT_t1] or CRv4_Au5.s6.g13523.t1 [CRv4_Au5_DOT_s6_DOT_g13523_DOT_t1] or CRv4_Au5.s7.g14133.t1 [CRv4_Au5_DOT_s7_DOT_g14133_DOT_t1]

21. glycerol-3-phosphate dehydrogenase (NAD), EC 1.1.1.8, 1.1.1.94
   H+ + NADH + Dihydroxyacetone phosphate <-> Glycerol 3-phosphate + NAD+  (chloroplast)
   Genes: CRv4_Au5.s1.g2028.t1 [CRv4_Au5_DOT_s1_DOT_g2028_DOT_t1] or CRv4_Au5.s1.g2031.t1 [CRv4_Au5_DOT_s1_DOT_g2031_DOT_t1] or CRv4_Au5.s10.g86.t1 [CRv4_Au5_DOT_s10_DOT_g86_DOT_t1] or CRv4_Au5.s2.g9247.t1 [CRv4_Au5_DOT_s2_DOT_g9247_DOT_t1]

22. glycerol-3-phosphate oxidase, EC 1.1.3.21
   Hydrogen peroxide + Dihydroxyacetone phosphate <-> O2 + Glycerol 3-phosphate  (chloroplast)
   Genes: CRv4_Au5.s13.g4614.t1 [CRv4_Au5_DOT_s13_DOT_g4614_DOT_t1]

23. serine decarboxylase, EC 4.1.1
   L-Serine + H+ -> Ethanolamine + CO2  (cytosol)
   Genes: CRv4_Au5.s1.g1730.t1 [CRv4_Au5_DOT_s1_DOT_g1730_DOT_t1]

24. ethanolamine kinase, EC 2.7.1.82
   Ethanolamine + ATP -> H+ + ADP + Ethanolamine phosphate  (cytosol)
   Genes: CRv4_Au5.s6.g13229.t1 [CRv4_Au5_DOT_s6_DOT_g13229_DOT_t1]

25. CTP: phosphatidylethanolamine cytidylyltransferase, EC 2.7.7.14
   CTP + H+ + Ethanolamine phosphate -> Diphosphate + CDPethanolamine  (cytosol)
   Genes: CRv4_Au5.s12.g3844.t1 [CRv4_Au5_DOT_s12_DOT_g3844_DOT_t1]

26. CDP-ethanolamine: diacylglycerol ethanolamine phosphotransferase (18:0/18:1(9Z))
   1,2-Diacyl-sn-glycerol (1-octadecanoyl,2-(9Z)-octadecenoyl, 18:0/18:1(9Z)) + CDPethanolamine -> phosphatidylethanolamine (18:0/18:1(9Z)) + H+ + CMP  (cytosol)
   Genes: CRv4_Au5.s12.g3833.t1 [CRv4_Au5_DOT_s12_DOT_g3833_DOT_t1]

27. phospholipase A2 (18:0/18:1(9Z))
   H2O + phosphatidylethanolamine (18:0/18:1(9Z)) -> H+ + octadecenoate (18:1(9Z)) + 1-Acyl-sn-glycero-3-phosphoethanolamine (18:0)  (cytosol)
   Genes: CRv4_Au5.s10.g155.t1 [CRv4_Au5_DOT_s10_DOT_g155_DOT_t1] or CRv4_Au5.s2.g8700.t1 [CRv4_Au5_DOT_s2_DOT_g8700_DOT_t1] or CRv4_Au5.s3.g10664.t1 [CRv4_Au5_DOT_s3_DOT_g10664_DOT_t1]

28. 1-acylglycerophosphoethanolamine O-acyltransferase (18:0/18:1(9Z))
   (9Z)-octadecenoyl-coa + 1-Acyl-sn-glycero-3-phosphoethanolamine (18:0) -> phosphatidylethanolamine (18:0/18:1(9Z)) + CoA  (cytosol)
   Genes: CRv4_Au5.s17.g7191.t1 [CRv4_Au5_DOT_s17_DOT_g7191_DOT_t1] or CRv4_Au5.s3.g10800.t1 [CRv4_Au5_DOT_s3_DOT_g10800_DOT_t1] or CRv4_Au5.s65.g13657.t1 [CRv4_Au5_DOT_s65_DOT_g13657_DOT_t1]

29. phospholipase D (18:0/18:1(9Z))
   H2O + phosphatidylethanolamine (18:0/18:1(9Z)) -> Ethanolamine + H+ + 1-octadecanoyl,2-(9Z)-octadecenoyl-sn-glycerol 3-phosphate  (cytosol)
   Genes: CRv4_Au5.s13.g4899.t1 [CRv4_Au5_DOT_s13_DOT_g4899_DOT_t1]

30. 1-acylglycerophosphoethanolamine O-acyltransferase (18:0/18:2(9Z,12Z))
   linoleic coenzyme A + 1-Acyl-sn-glycero-3-phosphoethanolamine (18:0) -> phosphatidylethanolamine (18:0/18:2(9Z,12Z)) + CoA  (cytosol)
   Genes: CRv4_Au5.s17.g7191.t1 [CRv4_Au5_DOT_s17_DOT_g7191_DOT_t1] or CRv4_Au5.s3.g10800.t1 [CRv4_Au5_DOT_s3_DOT_g10800_DOT_t1] or CRv4_Au5.s65.g13657.t1 [CRv4_Au5_DOT_s65_DOT_g13657_DOT_t1]

31. phospholipase A2 (18:0/18:2(9Z,12Z))
   H2O + phosphatidylethanolamine (18:0/18:2(9Z,12Z)) -> H+ + linoleic acid (all cis C18:2) n-6 + 1-Acyl-sn-glycero-3-phosphoethanolamine (18:0)  (cytosol)
   Genes: CRv4_Au5.s10.g155.t1 [CRv4_Au5_DOT_s10_DOT_g155_DOT_t1] or CRv4_Au5.s2.g8700.t1 [CRv4_Au5_DOT_s2_DOT_g8700_DOT_t1] or CRv4_Au5.s3.g10664.t1 [CRv4_Au5_DOT_s3_DOT_g10664_DOT_t1]

32. 1-acylglycerophosphoethanolamine O-acyltransferase (18:0/18:3(5Z,12Z,15Z))
   pinolenyl-coa + 1-Acyl-sn-glycero-3-phosphoethanolamine (18:0) -> phosphatidylethanolamine (18:0/18:3(5Z,9Z,12Z)) + CoA  (cytosol)
   Genes: CRv4_Au5.s17.g7191.t1 [CRv4_Au5_DOT_s17_DOT_g7191_DOT_t1] or CRv4_Au5.s3.g10800.t1 [CRv4_Au5_DOT_s3_DOT_g10800_DOT_t1] or CRv4_Au5.s65.g13657.t1 [CRv4_Au5_DOT_s65_DOT_g13657_DOT_t1]

33. phospholipase A2 (18:0/18:3(5Z,12Z,15Z))
   H2O + phosphatidylethanolamine (18:0/18:3(5Z,9Z,12Z)) -> pinolenic acid (18:3(5Z,9Z,12Z)) + H+ + 1-Acyl-sn-glycero-3-phosphoethanolamine (18:0)  (cytosol)
   Genes: CRv4_Au5.s10.g155.t1 [CRv4_Au5_DOT_s10_DOT_g155_DOT_t1] or CRv4_Au5.s2.g8700.t1 [CRv4_Au5_DOT_s2_DOT_g8700_DOT_t1] or CRv4_Au5.s3.g10664.t1 [CRv4_Au5_DOT_s3_DOT_g10664_DOT_t1]

34. 1-acylglycerophosphoethanolamine O-acyltransferase (18:0/18:4(5Z,9Z,12Z,15Z))
   coniferonyl-coa + 1-Acyl-sn-glycero-3-phosphoethanolamine (18:0) -> phosphatidylethanolamine (18:0/18:4(5Z,9Z,12Z,15Z)) + CoA  (cytosol)
   Genes: CRv4_Au5.s17.g7191.t1 [CRv4_Au5_DOT_s17_DOT_g7191_DOT_t1] or CRv4_Au5.s3.g10800.t1 [CRv4_Au5_DOT_s3_DOT_g10800_DOT_t1] or CRv4_Au5.s65.g13657.t1 [CRv4_Au5_DOT_s65_DOT_g13657_DOT_t1]

35. phospholipase A2 (18:0/18:4(5Z,9Z,12Z,15Z))
   phosphatidylethanolamine (18:0/18:4(5Z,9Z,12Z,15Z)) + H2O -> coniferonic acid (18:4(5Z,9Z,12Z,15Z)) + 1-Acyl-sn-glycero-3-phosphoethanolamine (18:0)  (cytosol)
   Genes: CRv4_Au5.s10.g155.t1 [CRv4_Au5_DOT_s10_DOT_g155_DOT_t1] or CRv4_Au5.s2.g8700.t1 [CRv4_Au5_DOT_s2_DOT_g8700_DOT_t1] or CRv4_Au5.s3.g10664.t1 [CRv4_Au5_DOT_s3_DOT_g10664_DOT_t1]

36. lysophospholipase (18:0)
   H2O + 1-Acyl-sn-glycero-3-phosphoethanolamine (18:0) -> sn-Glycero-3-phosphoethanolamine + H+ + octadecanoate (n-C18:0)  (cytosol)
   Genes: CRv4_Au5.s1.g1012.t1 [CRv4_Au5_DOT_s1_DOT_g1012_DOT_t1] or CRv4_Au5.s10.g155.t1 [CRv4_Au5_DOT_s10_DOT_g155_DOT_t1] or CRv4_Au5.s2.g9006.t1 [CRv4_Au5_DOT_s2_DOT_g9006_DOT_t1] or CRv4_Au5.s6.g12644.t1 [CRv4_Au5_DOT_s6_DOT_g12644_DOT_t1]

37. glycerophosphodiester phosphodiesterase, EC 3.1.4.2, 3.1.4.46
   H2O + sn-Glycero-3-phosphoethanolamine -> Ethanolamine + Glycerol 3-phosphate + H+  (cytosol)
   Genes: CRv4_Au5.s16.g6730.t1 [CRv4_Au5_DOT_s16_DOT_g6730_DOT_t1] or CRv4_Au5.s16.g6731.t1 [CRv4_Au5_DOT_s16_DOT_g6731_DOT_t1] or CRv4_Au5.s17.g7043.t1 [CRv4_Au5_DOT_s17_DOT_g7043_DOT_t1] or CRv4_Au5.s3.g11213.t1 [CRv4_Au5_DOT_s3_DOT_g11213_DOT_t1]

38. glycerol-3-phosphate: acyl-coa acyltransferase (16:0), EC 2.3.1.15
   Glycerol 3-phosphate + Palmitoyl-CoA (n-C16:0CoA) -> 1-hexadecanoyl-sn-glycerol 3-phosphate + CoA  (cytosol)
   Genes: CRv4_Au5.s6.g12863.t1 [CRv4_Au5_DOT_s6_DOT_g12863_DOT_t1]

39. glycerol-3-phosphate: acyl-coa acyltransferase (18:0), EC 2.3.1.15
   Glycerol 3-phosphate + octadecanoyl-coa -> 1-octadecanoyl-sn-glycerol 3-phosphate + CoA  (cytosol)
   Genes: CRv4_Au5.s6.g12863.t1 [CRv4_Au5_DOT_s6_DOT_g12863_DOT_t1]

40. glycerol-3-phosphate: acyl-coa acyltransferase (18:1(11Z)), EC 2.3.1.15
   Glycerol 3-phosphate + (11Z)-octadecenoyl-coa -> 1-octadec-11-enoyl-sn-glycerol 3-phosphate + CoA  (cytosol)
   Genes: CRv4_Au5.s6.g12863.t1 [CRv4_Au5_DOT_s6_DOT_g12863_DOT_t1]

41. phospholipase D (18:0/18:4(5Z,9Z,12Z,15Z))
   phosphatidylethanolamine (18:0/18:4(5Z,9Z,12Z,15Z)) + H2O -> Ethanolamine + H+ + 1-octadecanoyl,2-(5Z,9Z,12Z,15Z)-octadecatetraenoyl-sn-glycerol 3-phosphate  (cytosol)
   Genes: CRv4_Au5.s13.g4899.t1 [CRv4_Au5_DOT_s13_DOT_g4899_DOT_t1]

42. phospholipase D (18:0/18:3(5Z,12Z,15Z))
   H2O + phosphatidylethanolamine (18:0/18:3(5Z,9Z,12Z)) -> Ethanolamine + 1-octadecanoyl,2-(5Z,9Z,12Z)-octadecatrienoyl-sn-glycerol 3-phosphate + H+  (cytosol)
   Genes: CRv4_Au5.s13.g4899.t1 [CRv4_Au5_DOT_s13_DOT_g4899_DOT_t1]

43. phospholipase D (18:0/18:2(9Z,12Z))
   H2O + phosphatidylethanolamine (18:0/18:2(9Z,12Z)) -> Ethanolamine + H+ + 1-octadecanoyl,2-(9Z,12Z)-octadecadienoyl-sn-glycerol 3-phosphate  (cytosol)
   Genes: CRv4_Au5.s13.g4899.t1 [CRv4_Au5_DOT_s13_DOT_g4899_DOT_t1]

44. CDP-ethanolamine: diacylglycerol ethanolamine phosphotransferase (18:1(11Z)/18:1(9Z))
   1,2-Diacyl-sn-glycerol (1-(11Z)-octadecenoyl,2-(9Z)-octadecenoyl, 18:1(11Z)/18:1(9Z)) + CDPethanolamine -> H+ + CMP + phosphatidylethanolamine (18:1(11Z)/18:1(9Z))  (cytosol)
   Genes: CRv4_Au5.s12.g3833.t1 [CRv4_Au5_DOT_s12_DOT_g3833_DOT_t1]

45. phospholipase A2 (18:1(11Z)/18:1(9Z))
   H2O + phosphatidylethanolamine (18:1(11Z)/18:1(9Z)) -> 1-Acyl-sn-glycero-3-phosphoethanolamine (18:1(11Z)) + H+ + octadecenoate (18:1(9Z))  (cytosol)
   Genes: CRv4_Au5.s10.g155.t1 [CRv4_Au5_DOT_s10_DOT_g155_DOT_t1] or CRv4_Au5.s2.g8700.t1 [CRv4_Au5_DOT_s2_DOT_g8700_DOT_t1] or CRv4_Au5.s3.g10664.t1 [CRv4_Au5_DOT_s3_DOT_g10664_DOT_t1]

46. 1-acylglycerophosphoethanolamine O-acyltransferase (18:1(11Z)/18:1(9Z))
   1-Acyl-sn-glycero-3-phosphoethanolamine (18:1(11Z)) + (9Z)-octadecenoyl-coa -> phosphatidylethanolamine (18:1(11Z)/18:1(9Z)) + CoA  (cytosol)
   Genes: CRv4_Au5.s17.g7191.t1 [CRv4_Au5_DOT_s17_DOT_g7191_DOT_t1] or CRv4_Au5.s3.g10800.t1 [CRv4_Au5_DOT_s3_DOT_g10800_DOT_t1] or CRv4_Au5.s65.g13657.t1 [CRv4_Au5_DOT_s65_DOT_g13657_DOT_t1]

47. phospholipase D (18:1(11Z)/18:1(9Z))
   H2O + phosphatidylethanolamine (18:1(11Z)/18:1(9Z)) -> Ethanolamine + 1-(11Z)-octadecenoyl,2-(9Z)-octadecenoyl-sn-glycerol 3-phosphate + H+  (cytosol)
   Genes: CRv4_Au5.s13.g4899.t1 [CRv4_Au5_DOT_s13_DOT_g4899_DOT_t1]

48. 1-acylglycerophosphoethanolamine O-acyltransferase (18:1(11Z)/18:2(9Z,12Z))
   1-Acyl-sn-glycero-3-phosphoethanolamine (18:1(11Z)) + linoleic coenzyme A -> phosphatidylethanolamine (18:1(11Z)/18:2(9Z,12Z)) + CoA  (cytosol)
   Genes: CRv4_Au5.s17.g7191.t1 [CRv4_Au5_DOT_s17_DOT_g7191_DOT_t1] or CRv4_Au5.s3.g10800.t1 [CRv4_Au5_DOT_s3_DOT_g10800_DOT_t1] or CRv4_Au5.s65.g13657.t1 [CRv4_Au5_DOT_s65_DOT_g13657_DOT_t1]

49. phospholipase A2 (18:1(11Z)/18:2(9Z,12Z))
   H2O + phosphatidylethanolamine (18:1(11Z)/18:2(9Z,12Z)) -> 1-Acyl-sn-glycero-3-phosphoethanolamine (18:1(11Z)) + linoleic acid (all cis C18:2) n-6 + H+  (cytosol)
   Genes: CRv4_Au5.s10.g155.t1 [CRv4_Au5_DOT_s10_DOT_g155_DOT_t1] or CRv4_Au5.s2.g8700.t1 [CRv4_Au5_DOT_s2_DOT_g8700_DOT_t1] or CRv4_Au5.s3.g10664.t1 [CRv4_Au5_DOT_s3_DOT_g10664_DOT_t1]

50. 1-acylglycerophosphoethanolamine O-acyltransferase (18:1(11Z)/18:3(5Z,12Z,15Z))
   1-Acyl-sn-glycero-3-phosphoethanolamine (18:1(11Z)) + pinolenyl-coa -> CoA + phosphatidylethanolamine (18:1(11Z)/18:3(5Z,9Z,12Z))  (cytosol)
   Genes: CRv4_Au5.s17.g7191.t1 [CRv4_Au5_DOT_s17_DOT_g7191_DOT_t1] or CRv4_Au5.s3.g10800.t1 [CRv4_Au5_DOT_s3_DOT_g10800_DOT_t1] or CRv4_Au5.s65.g13657.t1 [CRv4_Au5_DOT_s65_DOT_g13657_DOT_t1]

51. phospholipase A2 (18:1(11Z)/18:3(5Z,12Z,15Z))
   H2O + phosphatidylethanolamine (18:1(11Z)/18:3(5Z,9Z,12Z)) -> 1-Acyl-sn-glycero-3-phosphoethanolamine (18:1(11Z)) + H+ + pinolenic acid (18:3(5Z,9Z,12Z))  (cytosol)
   Genes: CRv4_Au5.s10.g155.t1 [CRv4_Au5_DOT_s10_DOT_g155_DOT_t1] or CRv4_Au5.s2.g8700.t1 [CRv4_Au5_DOT_s2_DOT_g8700_DOT_t1] or CRv4_Au5.s3.g10664.t1 [CRv4_Au5_DOT_s3_DOT_g10664_DOT_t1]

52. 1-acylglycerophosphoethanolamine O-acyltransferase (18:1(11Z)/18:4(5Z,9Z,12Z,15Z))
   coniferonyl-coa + 1-Acyl-sn-glycero-3-phosphoethanolamine (18:1(11Z)) -> phosphatidylethanolamine (18:1(11Z)/18:4(5Z,9Z,12Z,15Z)) + CoA  (cytosol)
   Genes: CRv4_Au5.s17.g7191.t1 [CRv4_Au5_DOT_s17_DOT_g7191_DOT_t1] or CRv4_Au5.s3.g10800.t1 [CRv4_Au5_DOT_s3_DOT_g10800_DOT_t1] or CRv4_Au5.s65.g13657.t1 [CRv4_Au5_DOT_s65_DOT_g13657_DOT_t1]

53. phospholipase A2 (18:1(11Z)/18:4(5Z,9Z,12Z,15Z))
   H2O + phosphatidylethanolamine (18:1(11Z)/18:4(5Z,9Z,12Z,15Z)) -> coniferonic acid (18:4(5Z,9Z,12Z,15Z)) + 1-Acyl-sn-glycero-3-phosphoethanolamine (18:1(11Z))  (cytosol)
   Genes: CRv4_Au5.s10.g155.t1 [CRv4_Au5_DOT_s10_DOT_g155_DOT_t1] or CRv4_Au5.s2.g8700.t1 [CRv4_Au5_DOT_s2_DOT_g8700_DOT_t1] or CRv4_Au5.s3.g10664.t1 [CRv4_Au5_DOT_s3_DOT_g10664_DOT_t1]

54. lysophospholipase (18:1(11Z))
   H2O + 1-Acyl-sn-glycero-3-phosphoethanolamine (18:1(11Z)) -> sn-Glycero-3-phosphoethanolamine + octadecenoate (18:1(11Z)) + H+  (cytosol)
   Genes: CRv4_Au5.s1.g1012.t1 [CRv4_Au5_DOT_s1_DOT_g1012_DOT_t1] or CRv4_Au5.s10.g155.t1 [CRv4_Au5_DOT_s10_DOT_g155_DOT_t1] or CRv4_Au5.s2.g9006.t1 [CRv4_Au5_DOT_s2_DOT_g9006_DOT_t1] or CRv4_Au5.s6.g12644.t1 [CRv4_Au5_DOT_s6_DOT_g12644_DOT_t1]

55. phospholipase D (18:1(11Z)/18:4(5Z,9Z,12Z,15Z))
   H2O + phosphatidylethanolamine (18:1(11Z)/18:4(5Z,9Z,12Z,15Z)) -> Ethanolamine + 1-(11Z)-octadecenoyl,2-(5Z,9Z,12Z,15Z)-octadecatetraenoyl-sn-glycerol 3-phosphate + H+  (cytosol)
   Genes: CRv4_Au5.s13.g4899.t1 [CRv4_Au5_DOT_s13_DOT_g4899_DOT_t1]

56. phospholipase D (18:1(11Z)/18:3(5Z,12Z,15Z))
   H2O + phosphatidylethanolamine (18:1(11Z)/18:3(5Z,9Z,12Z)) -> Ethanolamine + 1-(11Z)-octadecenoyl,2-(5Z,9Z,12Z)-octadecatrienoyl-sn-glycerol 3-phosphate + H+  (cytosol)
   Genes: CRv4_Au5.s13.g4899.t1 [CRv4_Au5_DOT_s13_DOT_g4899_DOT_t1]

57. phospholipase D (18:1(11Z)/18:2(9Z,12Z))
   H2O + phosphatidylethanolamine (18:1(11Z)/18:2(9Z,12Z)) -> Ethanolamine + 1-(11Z)-octadecenoyl,2-(9Z,12Z)-octadecadienoyl-sn-glycerol 3-phosphate + H+  (cytosol)
   Genes: CRv4_Au5.s13.g4899.t1 [CRv4_Au5_DOT_s13_DOT_g4899_DOT_t1]

58. CDP-ethanolamine: diacylglycerol ethanolamine phosphotransferase (18:1(9Z)/18:1(9Z))
   CDPethanolamine + 1,2-Diacyl-sn-glycerol (1,2-di-(9Z)-octadecenoyl, 18:1(9Z)/18:1(9Z)) -> H+ + CMP + phosphatidylethanolamine (18:1(9Z)/18:1(9Z))  (cytosol)
   Genes: CRv4_Au5.s12.g3833.t1 [CRv4_Au5_DOT_s12_DOT_g3833_DOT_t1]

59. phospholipase A2 (18:1(9Z)/18:1(9Z))
   H2O + phosphatidylethanolamine (18:1(9Z)/18:1(9Z)) -> H+ + 1-Acyl-sn-glycero-3-phosphoethanolamine (18:1(9Z)) + octadecenoate (18:1(9Z))  (cytosol)
   Genes: CRv4_Au5.s10.g155.t1 [CRv4_Au5_DOT_s10_DOT_g155_DOT_t1] or CRv4_Au5.s2.g8700.t1 [CRv4_Au5_DOT_s2_DOT_g8700_DOT_t1] or CRv4_Au5.s3.g10664.t1 [CRv4_Au5_DOT_s3_DOT_g10664_DOT_t1]

60. 1-acylglycerophosphoethanolamine O-acyltransferase (18:1(9Z)/18:1(9Z))
   (9Z)-octadecenoyl-coa + 1-Acyl-sn-glycero-3-phosphoethanolamine (18:1(9Z)) -> phosphatidylethanolamine (18:1(9Z)/18:1(9Z)) + CoA  (cytosol)
   Genes: CRv4_Au5.s17.g7191.t1 [CRv4_Au5_DOT_s17_DOT_g7191_DOT_t1] or CRv4_Au5.s3.g10800.t1 [CRv4_Au5_DOT_s3_DOT_g10800_DOT_t1] or CRv4_Au5.s65.g13657.t1 [CRv4_Au5_DOT_s65_DOT_g13657_DOT_t1]

61. phospholipase D (18:1(9Z)/18:1(9Z))
   H2O + phosphatidylethanolamine (18:1(9Z)/18:1(9Z)) -> Ethanolamine + 1,2-di-(9Z)-octadecenoyl-sn-glycerol 3-phosphate + H+  (cytosol)
   Genes: CRv4_Au5.s13.g4899.t1 [CRv4_Au5_DOT_s13_DOT_g4899_DOT_t1]

62. 1-acylglycerophosphoethanolamine O-acyltransferase (18:1(9Z)/18:2(9Z,12Z))
   linoleic coenzyme A + 1-Acyl-sn-glycero-3-phosphoethanolamine (18:1(9Z)) -> phosphatidylethanolamine (18:1(9Z)/18:2(9Z,12Z)) + CoA  (cytosol)
   Genes: CRv4_Au5.s17.g7191.t1 [CRv4_Au5_DOT_s17_DOT_g7191_DOT_t1] or CRv4_Au5.s3.g10800.t1 [CRv4_Au5_DOT_s3_DOT_g10800_DOT_t1] or CRv4_Au5.s65.g13657.t1 [CRv4_Au5_DOT_s65_DOT_g13657_DOT_t1]

63. phospholipase A2 (18:1(9Z)/18:2(9Z,12Z))
   phosphatidylethanolamine (18:1(9Z)/18:2(9Z,12Z)) + H2O -> H+ + linoleic acid (all cis C18:2) n-6 + 1-Acyl-sn-glycero-3-phosphoethanolamine (18:1(9Z))  (cytosol)
   Genes: CRv4_Au5.s10.g155.t1 [CRv4_Au5_DOT_s10_DOT_g155_DOT_t1] or CRv4_Au5.s2.g8700.t1 [CRv4_Au5_DOT_s2_DOT_g8700_DOT_t1] or CRv4_Au5.s3.g10664.t1 [CRv4_Au5_DOT_s3_DOT_g10664_DOT_t1]

64. 1-acylglycerophosphoethanolamine O-acyltransferase (18:1(9Z)/18:3(5Z,12Z,15Z))
   pinolenyl-coa + 1-Acyl-sn-glycero-3-phosphoethanolamine (18:1(9Z)) -> phosphatidylethanolamine (18:1(9Z)/18:3(5Z,9Z,12Z)) + CoA  (cytosol)
   Genes: CRv4_Au5.s17.g7191.t1 [CRv4_Au5_DOT_s17_DOT_g7191_DOT_t1] or CRv4_Au5.s3.g10800.t1 [CRv4_Au5_DOT_s3_DOT_g10800_DOT_t1] or CRv4_Au5.s65.g13657.t1 [CRv4_Au5_DOT_s65_DOT_g13657_DOT_t1]

65. phospholipase A2 (18:1(9Z)/18:3(5Z,12Z,15Z))
   H2O + phosphatidylethanolamine (18:1(9Z)/18:3(5Z,9Z,12Z)) -> pinolenic acid (18:3(5Z,9Z,12Z)) + H+ + 1-Acyl-sn-glycero-3-phosphoethanolamine (18:1(9Z))  (cytosol)
   Genes: CRv4_Au5.s10.g155.t1 [CRv4_Au5_DOT_s10_DOT_g155_DOT_t1] or CRv4_Au5.s2.g8700.t1 [CRv4_Au5_DOT_s2_DOT_g8700_DOT_t1] or CRv4_Au5.s3.g10664.t1 [CRv4_Au5_DOT_s3_DOT_g10664_DOT_t1]

66. 1-acylglycerophosphoethanolamine O-acyltransferase (18:1(9Z)/18:4(5Z,9Z,12Z,15Z))
   coniferonyl-coa + 1-Acyl-sn-glycero-3-phosphoethanolamine (18:1(9Z)) -> CoA + phosphatidylethanolamine (18:1(9Z)/18:4(5Z,9Z,12Z,15Z))  (cytosol)
   Genes: CRv4_Au5.s17.g7191.t1 [CRv4_Au5_DOT_s17_DOT_g7191_DOT_t1] or CRv4_Au5.s3.g10800.t1 [CRv4_Au5_DOT_s3_DOT_g10800_DOT_t1] or CRv4_Au5.s65.g13657.t1 [CRv4_Au5_DOT_s65_DOT_g13657_DOT_t1]

67. phospholipase A2 (18:1(9Z)/18:4(5Z,9Z,12Z,15Z))
   H2O + phosphatidylethanolamine (18:1(9Z)/18:4(5Z,9Z,12Z,15Z)) -> coniferonic acid (18:4(5Z,9Z,12Z,15Z)) + 1-Acyl-sn-glycero-3-phosphoethanolamine (18:1(9Z))  (cytosol)
   Genes: CRv4_Au5.s10.g155.t1 [CRv4_Au5_DOT_s10_DOT_g155_DOT_t1] or CRv4_Au5.s2.g8700.t1 [CRv4_Au5_DOT_s2_DOT_g8700_DOT_t1] or CRv4_Au5.s3.g10664.t1 [CRv4_Au5_DOT_s3_DOT_g10664_DOT_t1]

68. lysophospholipase (18:1(9Z))
   H2O + 1-Acyl-sn-glycero-3-phosphoethanolamine (18:1(9Z)) -> sn-Glycero-3-phosphoethanolamine + H+ + octadecenoate (18:1(9Z))  (cytosol)
   Genes: CRv4_Au5.s1.g1012.t1 [CRv4_Au5_DOT_s1_DOT_g1012_DOT_t1] or CRv4_Au5.s10.g155.t1 [CRv4_Au5_DOT_s10_DOT_g155_DOT_t1] or CRv4_Au5.s2.g9006.t1 [CRv4_Au5_DOT_s2_DOT_g9006_DOT_t1] or CRv4_Au5.s6.g12644.t1 [CRv4_Au5_DOT_s6_DOT_g12644_DOT_t1]

69. phospholipase D (18:1(9Z)/18:4(5Z,9Z,12Z,15Z))
   H2O + phosphatidylethanolamine (18:1(9Z)/18:4(5Z,9Z,12Z,15Z)) -> Ethanolamine + 1-(9Z)-octadecenoyl,2-(5Z,9Z,12Z,15Z)-octadecatetraenoyl-sn-glycerol 3-phosphate + H+  (cytosol)
   Genes: CRv4_Au5.s13.g4899.t1 [CRv4_Au5_DOT_s13_DOT_g4899_DOT_t1]

70. phospholipase D (18:1(9Z)/18:3(5Z,12Z,15Z))
   H2O + phosphatidylethanolamine (18:1(9Z)/18:3(5Z,9Z,12Z)) -> Ethanolamine + H+ + 1-(9Z)-octadecenoyl,2-(5Z,9Z,12Z)-octadecatrienoyl-sn-glycerol 3-phosphate  (cytosol)
   Genes: CRv4_Au5.s13.g4899.t1 [CRv4_Au5_DOT_s13_DOT_g4899_DOT_t1]

71. phospholipase D (18:1(9Z)/18:2(9Z,12Z))
   phosphatidylethanolamine (18:1(9Z)/18:2(9Z,12Z)) + H2O -> Ethanolamine + H+ + 1-(9Z)-octadecenoyl,2-(9Z,12Z)-octadecadienoyl-sn-glycerol 3-phosphate  (cytosol)
   Genes: CRv4_Au5.s13.g4899.t1 [CRv4_Au5_DOT_s13_DOT_g4899_DOT_t1]

72. diacylglycerol kinase (18:1(11Z)/18:1(11Z))
   ATP + 1,2-Diacyl-sn-glycerol (1,2-di-(11Z)-octadecenoyl, 18:1(11Z)/18:1(11Z)) -> H+ + ADP + 1-(11Z)-octadecenoyl,2-(11Z)-octadecenoyl-sn-glycerol 3-phosphate  (cytosol)
   Genes: CRv4_Au5.s7.g13684.t1 [CRv4_Au5_DOT_s7_DOT_g13684_DOT_t1]

73. phosphatidate phosphatase (18:1(11Z)/18:1(11Z))
   H2O + 1-(11Z)-octadecenoyl,2-(11Z)-octadecenoyl-sn-glycerol 3-phosphate -> Phosphate + 1,2-Diacyl-sn-glycerol (1,2-di-(11Z)-octadecenoyl, 18:1(11Z)/18:1(11Z))  (cytosol)

74. 1-acylglycerophosphoethanolamine O-acyltransferase (18:2(9Z,12Z)/18:3(5Z,12Z,15Z))
   1-Acyl-sn-glycero-3-phosphoethanolamine (18:2(9Z,12Z)) + pinolenyl-coa -> phosphatidylethanolamine (18:2(9Z,12Z)/18:3(5Z,9Z,12Z)) + CoA  (cytosol)
   Genes: CRv4_Au5.s17.g7191.t1 [CRv4_Au5_DOT_s17_DOT_g7191_DOT_t1] or CRv4_Au5.s3.g10800.t1 [CRv4_Au5_DOT_s3_DOT_g10800_DOT_t1] or CRv4_Au5.s65.g13657.t1 [CRv4_Au5_DOT_s65_DOT_g13657_DOT_t1]

75. phospholipase A2 (18:2(9Z,12Z)/18:3(5Z,12Z,15Z))
   H2O + phosphatidylethanolamine (18:2(9Z,12Z)/18:3(5Z,9Z,12Z)) -> 1-Acyl-sn-glycero-3-phosphoethanolamine (18:2(9Z,12Z)) + pinolenic acid (18:3(5Z,9Z,12Z)) + H+  (cytosol)
   Genes: CRv4_Au5.s10.g155.t1 [CRv4_Au5_DOT_s10_DOT_g155_DOT_t1] or CRv4_Au5.s2.g8700.t1 [CRv4_Au5_DOT_s2_DOT_g8700_DOT_t1] or CRv4_Au5.s3.g10664.t1 [CRv4_Au5_DOT_s3_DOT_g10664_DOT_t1]

76. lysophospholipase (18:2(9Z,12Z))
   1-Acyl-sn-glycero-3-phosphoethanolamine (18:2(9Z,12Z)) + H2O -> sn-Glycero-3-phosphoethanolamine + linoleic acid (all cis C18:2) n-6 + H+  (cytosol)
   Genes: CRv4_Au5.s1.g1012.t1 [CRv4_Au5_DOT_s1_DOT_g1012_DOT_t1] or CRv4_Au5.s10.g155.t1 [CRv4_Au5_DOT_s10_DOT_g155_DOT_t1] or CRv4_Au5.s2.g9006.t1 [CRv4_Au5_DOT_s2_DOT_g9006_DOT_t1] or CRv4_Au5.s6.g12644.t1 [CRv4_Au5_DOT_s6_DOT_g12644_DOT_t1]

77. phospholipase D (18:2(9Z,12Z)/18:3(5Z,12Z,15Z))
   H2O + phosphatidylethanolamine (18:2(9Z,12Z)/18:3(5Z,9Z,12Z)) -> Ethanolamine + H+ + 1-(9Z,12Z)-octadecadienoyl,2-(5Z,9Z,12Z)-octadecatrienoyl-sn-glycerol 3-phosphate  (cytosol)
   Genes: CRv4_Au5.s13.g4899.t1 [CRv4_Au5_DOT_s13_DOT_g4899_DOT_t1]

Subsystem: Glycerophospholipid metabolism